Glycine and Serine Metabolism in an organism or community that the file does not name
Subsystem of Ecoli.tcds.top3.gramNegN.cim8.manual (NoraBeier/cAAMsGEMs_of_SIHUMIx), a genome-scale metabolic model of an organism or community that the file does not name. It holds 16 reactions and 21 genes.
The model file names no subsystems; reactions are grouped by the subsystem or pathway that their identifiers have in BiGG, VMH, KEGG or MetaCyc, so a group may be only a fragment of its pathway.

reaction | equation | compartment | EC | gene rule | PMID
4-hydroxy-L-threonine aldolase | 4-Hydroxy-L-threonine ⇌ Glycolaldehyde + Glycine | cytosol | - | lcl_U00096_3_prot_AAC73957_1_845 | -
Glycine hydroxymethyltransferase, reversible | L-Serine + 5,6,7,8-Tetrahydrofolate ⇌ Glycine + H2O + 5,10-Methylenetetrahydrofolate | cytosol | 2.1.2.1 | lcl_U00096_3_prot_AAC75604_1_2524 | -
Glycine C-acetyltransferase | Acetyl-CoA + Glycine ⇌ L-2-Amino-3-oxobutanoate + Coenzyme A | cytosol | 2.3.1.29, 2.3.1.37 | lcl_U00096_3_prot_AAC76641_1_3549 | -
(S)-alpha-hydroxyglutarate dehydrogenase | (S)-2-Hydroxyglutarate + Nicotinamide adenine dinucleotide ⇌ 2-Oxoglutarate + H+ + Nicotinamide adenine dinucleotide - reduced | cytosol | 1.1.1.272, 1.1.1.399 | lcl_U00096_3_prot_AAC75803_1_2714 or lcl_U00096_3_prot_AAC75950_1_2858 | -
D-serine dehydrogenase | Nicotinamide adenine dinucleotide phosphate + D-Serine ⇌ 2-Aminomalonate semialdehyde + H+ + Nicotinamide adenine dinucleotide phosphate - reduced | cytosol | - | lcl_U00096_3_prot_AAC74612_1_1523 | -
L-serine dehydrogenase | Nicotinamide adenine dinucleotide phosphate + L-Serine ⇌ 2-Aminomalonate semialdehyde + H+ + Nicotinamide adenine dinucleotide phosphate - reduced | cytosol | 1.1.1.276 | lcl_U00096_3_prot_AAC74612_1_1523 | -
Glycerate kinase | ATP + (R)-Glycerate → D-Glycerate 2-phosphate + ADP + H+ | cytosol | 2.7.1.165, 2.7.1.31 | lcl_U00096_3_prot_AAC76158_2_3063 | -
Phosphoglycerate dehydrogenase | 3-Phospho-D-glycerate + Nicotinamide adenine dinucleotide → 3-Phosphohydroxypyruvate + H+ + Nicotinamide adenine dinucleotide - reduced | cytosol | 1.1.1.95 | lcl_U00096_3_prot_AAC75950_1_2858 | -
Phosphoserine transaminase | 3-Phosphohydroxypyruvate + L-Glutamate → 2-Oxoglutarate + O-Phospho-L-serine | cytosol | 2.6.1.52 | lcl_U00096_3_prot_AAC73993_1_882 | -
Phosphoserine phosphatase (L-serine) | H2O + O-Phospho-L-serine → Phosphate + L-Serine | cytosol | 3.1.3.3 | lcl_U00096_3_prot_AAC77341_1_4287 | -
L-serine deaminase | L-Serine → Ammonium + Pyruvate | cytosol | 4.3.1.15, 4.3.1.17, 4.3.1.19 | lcl_U00096_3_prot_AAC74884_1_1805 or lcl_U00096_3_prot_AAC75839_1_2750 or lcl_U00096_3_prot_AAC76152_1_3058 or lcl_U00096_3_prot_AAC76731_2_3648 or lcl_U00096_3_prot_AAT48169_1_3053 | -
Phospho-L-serine phosphatase (periplasmic) | H2O + O-Phospho-L-serine → Phosphate + L-Serine | periplasm | 3.1.3.3 | lcl_U00096_3_prot_AAC73486_2_375 or lcl_U00096_3_prot_AAC77025_1_3963 | -
Sarcosine oxidase | H2O + O2 + Sarcosine → Formaldehyde + Glycine + Hydrogen peroxide | cytosol | 1.5.3.1 | lcl_U00096_3_prot_AAC74143_1_1031 | -
D-serine deaminase | D-Serine → Ammonium + Pyruvate | cytosol | 4.3.1.18 | lcl_U00096_3_prot_AAC75425_1_2340 | -
S-2-hydroxyglutarate oxidase | (S)-2-Hydroxyglutarate + O2 → 2-Oxoglutarate + Hydrogen peroxide | cytosol | - | lcl_U00096_3_prot_AAC75707_2_2620 | -
L-threonine dehydrogenase | Nicotinamide adenine dinucleotide + L-Threonine → L-2-Amino-3-oxobutanoate + H+ + Nicotinamide adenine dinucleotide - reduced | cytosol | 1.1.1.103 | lcl_U00096_3_prot_AAC76640_1_3548 or lcl_U00096_3_prot_AAT48195_1_3520 | -